One subsystem of Generated by homology with MetaCyc database (JunGeng/Microbiota-D3), a genome-scale metabolic model of Lactobacillus johnsonii ATCC 33200: 20 reactions and 21 genes.

reaction | equation | compartment | EC | gene rule | PMID
lysinemdashtRNA ligase | ATP + L-lysine + LYS-tRNAs -> AMP + Charged-LYS-tRNAs + diphosphate | system | 6.1.1.6 | WP_004895895.1 | -
valinemdashtRNA ligase | ATP + L-valine + VAL-tRNAs -> AMP + Charged-VAL-tRNAs + diphosphate | system | 6.1.1.9 | WP_004894212.1 | -
histidinemdashtRNA ligase | ATP + L-histidine + HIS-tRNAs -> AMP + Charged-HIS-tRNAs + diphosphate | system | 6.1.1.21 | WP_004895130.1 | -
threoninemdashtRNA ligase | ATP + L-threonine + THR-tRNAs -> AMP + Charged-THR-tRNAs + diphosphate | system | 6.1.1.3 | WP_004893666.1 | -
glutamatemdashtRNA ligase;glutamyl-tRNAGlu synthetase | ATP + L-glutamate + GLT-tRNAs -> AMP + Charged-GLT-tRNAs + diphosphate | system | 6.1.1.17 | WP_004895777.1 | -
asparaginemdashtRNA ligase;asparaginyl-tRNA synthetase | L-asparagine + ASN-tRNAs + ATP -> AMP + Charged-ASN-tRNAs + diphosphate | system | 6.1.1.22 | WP_004894894.1 | -
methioninemdashtRNA ligase | ATP + ALA-tRNAs + L-methionine -> AMP + Charged-MET-tRNAs + diphosphate | system | 6.1.1.10 | WP_034525279.1 | -
isoleucinemdashtRNA ligase | ATP + L-isoleucine + ILE-tRNAs -> AMP + Charged-ILE-tRNAs + diphosphate | system | 6.1.1.5 | WP_034525056.1 | -
tryptophanmdashtRNA ligase | ATP + L-tryptophan + TRP-tRNAs -> AMP + Charged-TRP-tRNAs + diphosphate | system | 6.1.1.2 | trpS [WP_004895998.1] | -
aspartyl-tRNAAsp synthetase;aspartatemdashtRNA ligase;aspartyl-tRNA synthetase | ASP-tRNAs + ATP + L-aspartate -> AMP + Charged-ASP-tRNAs + diphosphate | system | 6.1.1.12 | WP_151376082.1 | -
methioninemdashtRNA ligase | ATP + ALA-tRNAs + L-methionine -> AMP + L-methionyl-tRNA(fMet) + diphosphate | system | 6.1.1.10 | WP_034525279.1 | -
alaninemdashtRNA ligase | ALA-tRNAs + ATP + L-alanine -> AMP + Charged-ALA-tRNAs + diphosphate | system | 6.1.1.7 | WP_034525258.1 | -
phenylalaninemdashtRNA ligase | ATP + L-phenylalanine + PHE-tRNAs -> AMP + Charged-PHE-tRNAs + diphosphate | system | 6.1.1.20 | WP_004893736.1 or WP_004893738.1 | -
leucinemdashtRNA ligase | ATP + L-leucine + LEU-tRNAs -> AMP + Charged-LEU-tRNAs + diphosphate | system | 6.1.1.4 | WP_004895632.1 | -
tyrosinemdashtRNA ligase | ATP + L-tyrosine + TYR-tRNAs -> AMP + Charged-TYR-tRNAs + diphosphate | system | 6.1.1.1 | WP_004896025.1 | -
glycinemdashtRNA ligase | ATP + glycine + GLY-tRNAs -> AMP + Charged-GLY-tRNAs + diphosphate | system | 6.1.1.14 | WP_004895094.1 or glyQ [WP_004895097.1] | -
L-serine:tRNASer ligase (AMP-forming);seryl-tRNAser synthetase | ATP + L-serine + SER-tRNAs -> AMP + Charged-SER-tRNAs + diphosphate | system | 6.1.1.11 | serS [WP_004896642.1] | -
cysteinemdashtRNA ligase | ATP + L-cysteine + CYS-tRNAs -> AMP + Charged-CYS-tRNAs + diphosphate | system | 6.1.1.16 | WP_004895775.1 | -
argininemdashtRNA ligase | L-arginine + ARG-tRNAs + ATP -> AMP + Charged-ARG-tRNAs + diphosphate | system | 6.1.1.19 | WP_004895617.1 | -
prolinemdashtRNA ligase | ATP + L-proline + PRO-tRNAs -> AMP + Charged-PRO-tRNAs + diphosphate | system | 6.1.1.15 | WP_004895263.1 | -

Subsystem: tRNA charging